Lactobacillus crispatus strain DISK12 (Tjmoutinho/Lactobacillus): Fatty acid biosynthesis
Organism: Lactobacillus crispatus
25 reactions and 5 genes.
The model file names no subsystems; reactions are grouped by the subsystem or pathway that their identifiers have in BiGG, VMH, KEGG or MetaCyc, so a group may be only a fragment of its pathway.

- NADH + 2 H+ + (2E)-Dodecenoyl-[acp] → NAD + Dodecanoyl-ACP in the cytosol. Dodecanoyl-[acyl-carrier protein]:malonyl-CoA C-acyltransferase(decarboxylating, oxoacyl- and enoyl-reducing) (EC 1.3.1.9, 2.3.1.86), encoded by 47770_._138_._peg_._1847.
- Dodecanoyl-ACP + Malonyl-acyl-carrierprotein- → CO2 + 3-oxotetradecanoyl-acp + ACP in the cytosol. dodecanoyl-[acyl-carrier-protein]:malonyl-[acyl-carrier-protein] C-acyltransferase (decarboxylating) (EC 2.3.1.179, 2.3.1.180, 2.3.1.41), encoded by 47770_._138_._peg_._1837 and 47770_._138_._peg_._1841.
- NADP + HMA ⇌ NADPH + 3-oxotetradecanoyl-acp in the cytosol. (3R)-3-Hydroxytetradecanoyl-[acyl-carrier-protein]:NADP+ oxidoreductase (EC 1.1.1.100, 2.3.1.85, 2.3.1.86), encoded by 47770_._138_._peg_._615.
- CoA + H+ + hexadecanoyl-acp ⇌ Palmitoyl-CoA + ACP in the cytosol. [Acyl-carrier-protein] acetyltransferase, encoded by 47770_._138_._peg_._1839.
- H+ + Malonyl-CoA + ACP ⇌ CoA + Malonyl-acyl-carrierprotein- in the cytosol. Malonyl-CoA:[acyl-carrier-protein] S-malonyltransferase (EC 2.3.1.39, 2.3.1.85, 2.3.1.86), encoded by 47770_._138_._peg_._1839.
- Butyryl-ACP + Malonyl-acyl-carrierprotein- → CO2 + 3-Oxohexanoyl-[acp] + ACP in the cytosol. butyryl-[acyl-carrier protein]:malonyl-[acyl-carrier-protein] C-acyltransferase (decarboxylating) (EC 2.3.1.179, 2.3.1.180, 2.3.1.41), encoded by 47770_._138_._peg_._1837 and 47770_._138_._peg_._1841.
- NADP + D-3-Hydroxyhexanoyl-[acp] ⇌ NADPH + 3-Oxohexanoyl-[acp] in the cytosol. (3R)-3-Hydroxyhexanoyl-[acyl-carrier-protein]:NADP+ oxidoreductase (EC 1.1.1.100, 2.3.1.85, 2.3.1.86), encoded by 47770_._138_._peg_._615.
- Acetyl-CoA + ACP ⇌ CoA + Acetyl-ACP in the cytosol. acetyl-CoA:[acyl-carrier-protein] S-acetyltransferase (EC 2.3.1.179, 2.3.1.180, 2.3.1.38), encoded by 47770_._138_._peg_._1837 and 47770_._138_._peg_._1841.
- Malonyl-acyl-carrierprotein- + Acetyl-ACP → CO2 + Acetoacetyl-ACP + ACP in the cytosol. Acyl-[acyl-carrier-protein]:malonyl-[acyl-carrier-protein] C-acyltransferase (decarboxylating) (EC 2.3.1.179, 2.3.1.180, 2.3.1.41), encoded by 47770_._138_._peg_._1837 and 47770_._138_._peg_._1841.
- NADP + (R)-3-Hydroxybutanoyl-[acyl-carrier protein] ⇌ NADPH + Acetoacetyl-ACP in the cytosol. (3R)-3-Hydroxybutanoyl-[acyl-carrier protein]:NADP+ oxidoreductase (EC 1.1.1.100, 2.3.1.85, 2.3.1.86), encoded by 47770_._138_._peg_._615.
- H+ + Hexanoyl-ACP + Malonyl-acyl-carrierprotein- → CO2 + 3-oxooctanoyl-acp + ACP in the cytosol. hexanoyl-[acyl-carrier protein]:malonyl-[acyl-carrier-protein] C-acyltransferase (decarboxylating) (EC 2.3.1.179, 2.3.1.180, 2.3.1.41), encoded by 47770_._138_._peg_._1837 and 47770_._138_._peg_._1841.
- NADP + (R)-3-Hydroxyoctanoyl-[acyl-carrier protein] ⇌ NADPH + H+ + 3-oxooctanoyl-acp in the cytosol. (3R)-3-Hydroxyoctanoyl-[acyl-carrier-protein]:NADP+ oxidoreductase (EC 1.1.1.100, 2.3.1.85, 2.3.1.86), encoded by 47770_._138_._peg_._615.
- Decanoyl-ACP + Malonyl-acyl-carrierprotein- → CO2 + 3-oxododecanoyl-acp + ACP in the cytosol. Decanoyl-[acyl-carrier protein]:malonyl-[acyl-carrier-protein] C-acyltransferase (decarboxylating) (EC 2.3.1.179, 2.3.1.180, 2.3.1.41), encoded by 47770_._138_._peg_._1837 and 47770_._138_._peg_._1841.
- NADP + D-3-Hydroxydodecanoyl-[acp] ⇌ NADPH + 3-oxododecanoyl-acp in the cytosol. (3R)-3-Hydroxydodecanoyl-[acyl-carrier-protein]:NADP+ oxidoreductase (EC 1.1.1.100, 2.3.1.85, 2.3.1.86), encoded by 47770_._138_._peg_._615.
- Myristoyl-ACP + Malonyl-acyl-carrierprotein- → CO2 + 3-oxohexadecanoyl-acp + ACP in the cytosol. Tetradecanoyl-[acyl-carrier protein]:malonyl-[acyl-carrier-protein] C-acyltransferase (decarboxylating) (EC 2.3.1.179, 2.3.1.180, 2.3.1.41), encoded by 47770_._138_._peg_._1837 and 47770_._138_._peg_._1841.
- NADP + R-3-hydroxypalmitoyl-acyl-carrierprotein- ⇌ NADPH + 3-oxohexadecanoyl-acp in the cytosol. (3R)-3-Hydroxypalmitoyl-[acyl-carrier-protein]:NADP+ oxidoreductase (EC 1.1.1.100, 2.3.1.85, 2.3.1.86), encoded by 47770_._138_._peg_._615.
- Octanoyl-ACP + Malonyl-acyl-carrierprotein- → CO2 + 3-oxodecanoyl-acp + ACP in the cytosol. Octanoyl-[acyl-carrier protein]:malonyl-[acyl-carrier-protein] C-acyltransferase (decarboxylating) (EC 2.3.1.179, 2.3.1.180, 2.3.1.41), encoded by 47770_._138_._peg_._1837 and 47770_._138_._peg_._1841.
- NADP + (R)-3-Hydroxydecanoyl-[acyl-carrier protein] ⇌ NADPH + H+ + 3-oxodecanoyl-acp in the cytosol. (3R)-3-Hydroxydecanoyl-[acyl-carrier-protein]:NADP+ oxidoreductase (EC 1.1.1.100, 2.3.1.85, 2.3.1.86), encoded by 47770_._138_._peg_._615.
- NADH + 2 H+ + (2E)-Decenoyl-[acp] → NAD + Decanoyl-ACP in the cytosol. Decanoyl-[acyl-carrier protein]:malonyl-CoA C-acyltransferase(decarboxylating, oxoacyl- and enoyl-reducing) (EC 1.3.1.9, 2.3.1.86), encoded by 47770_._138_._peg_._1847.
- NADH + 2 H+ + But-2-enoyl-[acyl-carrier protein] → NAD + Butyryl-ACP in the cytosol. Butyryl-[acyl-carrier protein]:malonyl-CoA C-acyltransferase(decarboxylating, oxoacyl- and enoyl-reducing) (EC 1.3.1.9, 2.3.1.86), encoded by 47770_._138_._peg_._1847.
- NADH + H+ + (2E)-Octadecenoyl-[acp] ⇌ NAD + Stearoyl-[acyl-carrier protein] in the cytosol. rxn07579 (EC 1.3.1.-, 1.3.1.9), encoded by 47770_._138_._peg_._1847.
- NADH + H+ + (2E)-Octenoyl-[acp] → NAD + Octanoyl-ACP in the cytosol. Octanoyl-[acyl-carrier protein]:malonyl-CoA C-acyltransferase(decarboxylating, oxoacyl- and enoyl-reducing) (EC 1.3.1.9, 2.3.1.86), encoded by 47770_._138_._peg_._1847.
- NADH + H+ + (2E)-Hexadecenoyl-[acp] → NAD + hexadecanoyl-acp in the cytosol. Hexadecanoyl-[acyl-carrier protein]:malonyl-CoA C-acyltransferase(decarboxylating, oxoacyl- and enoyl-reducing) (EC 1.3.1.9, 2.3.1.86), encoded by 47770_._138_._peg_._1847.
- NADH + 2 H+ + (2E)-Tetradecenoyl-[acp] → NAD + Myristoyl-ACP in the cytosol. Tetradecanoyl-[acyl-carrier protein]:malonyl-CoA C-acyltransferase(decarboxylating, oxoacyl- and enoyl-reducing) (EC 1.3.1.9, 2.3.1.86), encoded by 47770_._138_._peg_._1847.
- NADH + H+ + (2E)-Hexenoyl-[acp] → NAD + Hexanoyl-ACP in the cytosol. Hexanoyl-[acyl-carrier protein]:malonyl-CoA C-acyltransferase(decarboxylating, oxoacyl- and enoyl-reducing) (EC 1.3.1.9, 2.3.1.86), encoded by 47770_._138_._peg_._1847.